Path2Models BMID000000140707: Histidine metabolism
Organism: Pyrococcus yayanosii (strain CH1 / JCM 16557)
1 reaction and 1 gene.
The model assigns no subsystems; reactions are grouped by the KEGG pathway of their KEGG reaction, so a group may be only a fragment of its pathway. Arrows are two-way because the pipeline did not curate directions.

- 3-(imidazol-4-yl)-2-oxopropyl phosphate(2-) + L-glutamate ⇌ L-histidinol phosphate(1-) + 2-oxoglutarate in the intracellular. 5-Amino-2-oxopentanoate:2-oxoglutarate aminotransferase (EC 2.6.1.9), encoded by PYCH_RS03940.